One subsystem of iRHx_sap_KO_ppc.smbl (St659/SodalisFBAEvolution), a genome-scale metabolic model of an organism or community that the file does not name: 21 reactions.
The model file names no subsystems; reactions are grouped by the subsystem or pathway that their identifiers have in BiGG, VMH, KEGG or MetaCyc, so a group may be only a fragment of its pathway.

1. Acetyl-CoA carboxylase, EC 6.4.1.2
   Acetyl-CoA + ATP C10H12N5O13P3 + Bicarbonate <=> ADP C10H12N5O10P2 + H+ + Malonyl CoA C24H33N7O19P3S + Phosphate  (cytosol)

2. Malonyl-CoA-ACP transacylase, EC 2.3.1.-, 2.3.1.0, 2.3.1.39
   Acyl carrier protein + Malonyl CoA C24H33N7O19P3S <=> Coenzyme A + Malonyl-[acyl-carrier protein]  (cytosol)

3. Fatty acid biosynthesis (n-C12:0)
   Acetoacetyl-ACP + 14 H+ + 4 Malonyl-[acyl-carrier protein] + 10 Nicotinamide adenine dinucleotide phosphate - reduced => 4 Acyl carrier protein + 4 CO2 + Dodecanoyl-ACP (n-C12:0ACP) + 5 H2O + 10 Nicotinamide adenine dinucleotide phosphate  (cytosol)

4. Acetyl-CoA ACP transacylase, EC 2.3.1.-, 2.3.1.179, 2.3.1.180
   Acyl carrier protein + Acetyl-CoA <=> Acetyl-ACP + Coenzyme A  (cytosol)

5. Beta-ketoacyl-ACP synthase, EC 2.3.1.-, 2.3.1.179, 2.3.1.180
   Acetyl-ACP + H+ + Malonyl-[acyl-carrier protein] => Acyl carrier protein + Acetoacetyl-ACP + CO2  (cytosol)

6. Fatty acid biosynthesis (n-C14:0)
   Acetoacetyl-ACP + 17 H+ + 5 Malonyl-[acyl-carrier protein] + 12 Nicotinamide adenine dinucleotide phosphate - reduced => 5 Acyl carrier protein + 5 CO2 + 6 H2O + Myristoyl-ACP (n-C14:0ACP) + 12 Nicotinamide adenine dinucleotide phosphate  (cytosol)

7. Phosphatidic acid synthase (Ecoli)
   Glycerol 3-phosphate + 0.14 Cis-hexadec-9-enoyl-[acyl-carrier protein] (n-C16:1) + 0.04 Myristoyl-ACP (n-C14:0ACP) + Cis-octadec-11-enoyl-[acyl-carrier protein] (n-C18:1) + 0.72 Palmitoyl-ACP (n-C16:0ACP) + 0.1 Cis-tetradec-7-enoyl-[acyl-carrier protein] (n-C14:1) => 2 Acyl carrier protein + 0.02 Phosphatidate (E.coli)  (cytosol)

8. CDP-Diacylglycerol synthetase (Ecoli)
   CTP C9H12N3O14P3 + H+ + 0.02 Phosphatidate (E.coli) <=> 0.02 CDPdiacylglycerol (E coli) + Diphosphate  (cytosol)

9. Phosphatidylglycerol synthase (Ecoli)
   0.02 CDPdiacylglycerol (E coli) + Glycerol 3-phosphate <=> CMP C9H12N3O8P + H+ + 0.02 Phosphatidylglycerophosphate (Ecoli)  (cytosol)

10. Phosphatidylserine syntase (Ecoli)
   0.02 CDPdiacylglycerol (E coli) + L-Serine <=> CMP C9H12N3O8P + H+ + 0.02 Phosphatidylserine (Ecoli)  (cytosol)

11. Phosphatidylserine decarboxylase (Ecoli), EC 4.1.1.65
   H+ + 0.02 Phosphatidylserine (Ecoli) => CO2 + 0.02 Phosphatidylethanolamine (ecoli)  (cytosol)

12. Phosphatidylglycerol phosphate phosphatase (Ecoli), EC 3.1.3.27
   H2O + 0.02 Phosphatidylglycerophosphate (Ecoli) <=> 0.02 Phosphatidylglycerol (Ecoli) + Phosphate  (cytosol)

13. Cardiolipin Synthase (E.coli)
   0.04 Phosphatidylglycerol (Ecoli) <=> 0.02 Cardiolipin (Ecoli) + Glycerol  (cytosol)

14. Fatty acid biosynthesis (n-C14:1)
   Acetoacetyl-ACP + 16 H+ + 5 Malonyl-[acyl-carrier protein] + 11 Nicotinamide adenine dinucleotide phosphate - reduced => 5 Acyl carrier protein + 5 CO2 + 6 H2O + 11 Nicotinamide adenine dinucleotide phosphate + Cis-tetradec-7-enoyl-[acyl-carrier protein] (n-C14:1)  (cytosol)

15. Fatty acid biosynthesis (n-C16:0)
   Acetoacetyl-ACP + 20 H+ + 6 Malonyl-[acyl-carrier protein] + 14 Nicotinamide adenine dinucleotide phosphate - reduced => 6 Acyl carrier protein + 6 CO2 + 7 H2O + 14 Nicotinamide adenine dinucleotide phosphate + Palmitoyl-ACP (n-C16:0ACP)  (cytosol)

16. Fatty acid biosynthesis (n-C16:1)
   Acetoacetyl-ACP + 19 H+ + 6 Malonyl-[acyl-carrier protein] + 13 Nicotinamide adenine dinucleotide phosphate - reduced => 6 Acyl carrier protein + 6 CO2 + 7 H2O + Cis-hexadec-9-enoyl-[acyl-carrier protein] (n-C16:1) + 13 Nicotinamide adenine dinucleotide phosphate  (cytosol)

17. Fatty acid biosynthesis (n-C18:1)
   Acetoacetyl-ACP + 22 H+ + 7 Malonyl-[acyl-carrier protein] + 15 Nicotinamide adenine dinucleotide phosphate - reduced => 7 Acyl carrier protein + 7 CO2 + 8 H2O + 15 Nicotinamide adenine dinucleotide phosphate + Cis-octadec-11-enoyl-[acyl-carrier protein] (n-C18:1)  (cytosol)

18. 3-hydroxy-myristoyl-ACP synthesis
   Dodecanoyl-ACP (n-C12:0ACP) + 2 H+ + Malonyl-[acyl-carrier protein] + Nicotinamide adenine dinucleotide phosphate - reduced => (R)-3-Hydroxytetradecanoyl-[acyl-carrier protein] + Acyl carrier protein + CO2 + Nicotinamide adenine dinucleotide phosphate  (cytosol)

19. Beta-ketoacyl-ACP synthase (2), EC 2.3.1.180
   Acetyl-CoA + H+ + Malonyl-[acyl-carrier protein] => Acetoacetyl-ACP + CO2 + Coenzyme A  (cytosol)

20. Malonyl-ACP decarboxylase, EC 2.3.1, 4.1.1.87
   H+ + Malonyl-[acyl-carrier protein] => Acetyl-ACP + CO2  (cytosol)

21. CDP-Diacylglycerol pyrophostatase (Ecoli)
   0.02 cdpdag1 + H2O => CMP C9H12N3O8P + 2 H+ + 0.02 Phosphatidate (E.coli)  (cytosol)

Subsystem: Membrane Lipid Metabolism